Purine synthesis in Streptococcus pneumoniae GA60190
Subsystem of AGORA2 Streptococcus pneumoniae GA60190, a genome-scale metabolic model of Streptococcus pneumoniae GA60190, version 2.01. It holds 11 reactions and 9 genes.

- N6-(1,2-Dicarboxyethyl)-AMP <-> AMP + Fumarate in the cytosol. adenylsuccinate lyase (EC 4.3.2.2), encoded by CN14_RS03610.
- (S)-2-[5-Amino-1-(5-phospho-D-ribosyl)imidazole-4-carboxamido]succinate <-> 5-Amino-1-(5-Phospho-D-ribosyl)imidazole-4-carboxamide + Fumarate in the cytosol. adenylosuccinate lyase (EC 4.3.2.2), encoded by CN14_RS03610.
- 10-Formyltetrahydrofolate + 5-Amino-1-(5-Phospho-D-ribosyl)imidazole-4-carboxamide <-> 5-Formamido-1-(5-phospho-D-ribosyl)imidazole-4-carboxamide + 5,6,7,8-Tetrahydrofolate in the cytosol. Phosphoribosylaminoimidazolecarboxamide Formyltransferase (EC 2.1.2.3), encoded by 1105120.3.48_12.peg.
- H2O + IMP <-> 5-Formamido-1-(5-phospho-D-ribosyl)imidazole-4-carboxamide in the cytosol. IMP Cyclohydrolase (EC 2.1.2.3, 3.5.4.10), encoded by 1105120.3.48_12.peg.
- L-glutamine + H2O + 5-Phospho-alpha-D-ribose 1-diphosphate -> L-glutamate + Diphosphate + 5-Phospho-beta-D-ribosylamine in the cytosol. Glutamine Phosphoribosyldiphosphate Amidotransferase (EC 2.4.2.14), encoded by 1105120.3.44.peg.
- ATP + Glycine + 5-Phospho-beta-D-ribosylamine -> ADP + N1-(5-Phospho-D-ribosyl)glycinamide + H+ + phosphate in the cytosol. phosphoribosylglycinamide synthetase (EC 6.3.4.13), encoded by 1105120.3.49.peg.
- 10-Formyltetrahydrofolate + N1-(5-Phospho-D-ribosyl)glycinamide -> N2-Formyl-N1-(5-phospho-D-ribosyl)glycinamide + H+ + 5,6,7,8-Tetrahydrofolate in the cytosol. phosphoribosylglycinamide formyltransferase, irreversible (EC 2.1.2.2), encoded by 1105120.3.46_3.peg.
- ATP + N2-Formyl-N1-(5-phospho-D-ribosyl)glycinamide + L-glutamine + H2O -> ADP + 2-(Formamido)-N1-(5-phospho-D-ribosyl)acetamidine + L-glutamate + H+ + phosphate in the cytosol. Phosphoribosylformylglycinamidine Synthase (EC 6.3.5.3), encoded by 1105120.3.43_5_6.peg or 1105120.3.43_5_6.peg.
- ATP + 2-(Formamido)-N1-(5-phospho-D-ribosyl)acetamidine -> ADP + 5-amino-1-(5-phospho-D-ribosyl)imidazole + 2 H+ + phosphate in the cytosol. phosphoribosylaminoimidazole synthase (EC 6.3.3.1), encoded by 1105120.3.45_8.peg.
- 5-amino-1-(5-phospho-D-ribosyl)imidazole + ATP + Bicarbonate -> 5-amino-1-(5-phospho-D-ribosyl)imidazole-4-carboxylate + ADP + H+ + phosphate in the cytosol. Phosphoribosylaminoimidazole carboxylase (EC 4.1.1.21), encoded by 1105120.3.52_9.peg.
- 5-amino-1-(5-phospho-D-ribosyl)imidazole-4-carboxylate + L-aspartate + ATP -> (S)-2-[5-Amino-1-(5-phospho-D-ribosyl)imidazole-4-carboxamido]succinate + ADP + H+ + phosphate in the cytosol. phosphoribosylaminoimidazolesuccinocarboxamide synthase (EC 6.3.2.6), encoded by 1105120.3.41_10.peg.